One subsystem of rsol (cdanielmachado/carveme), a genome-scale metabolic model of an organism or community that the file does not name: 7 reactions and 6 genes.
The model file names no subsystems; reactions are grouped by the subsystem or pathway that their identifiers have in BiGG, VMH, KEGG or MetaCyc, so a group may be only a fragment of its pathway.

- Acetyl-CoA + Decanoyl CoA <=> 3-Oxododecanoyl-CoA + CoA in the cytosol. Acetyl CoA C acyltransferase  decanoyl CoA (EC 2.3.1.16), encoded by WP_011000436.1.
- Acetyl-CoA + Dodecanoyl CoA n C120CoA <=> 3-Oxotetradecanoyl-CoA + CoA in the cytosol. Acetyl CoA C acyltransferase  dodecanoyl CoA, encoded by WP_011000436.1.
- O2 + 2 2-Methylbutanoyl-CoA => 2 H2O + 2 Trans-2-Methylbut-2-enoyl-CoA in the cytosol. Acyl CoA dehydrogenase  2 methylbutnoyl CoA (EC 1.3.99.2), encoded by WP_011003985.1.
- NAD+ + Decanoyl CoA <=> Trans-Dec-2-enoyl-CoA + H+ + NADH in the cytosol. Acyl CoA dehydrogenase  decanoyl CoA (EC 1.1.1, 1.3.99.3), encoded by WP_011003357.1 or WP_011003985.1.
- NAD+ + Dodecanoyl CoA n C120CoA <=> H+ + NADH + Trans Dodec 2 enoyl CoA in the cytosol. Acyl CoA dehydrogenase  dodecanoyl CoA, encoded by WP_011003357.1 or WP_011003985.1.
- NAD+ + 3-Hydroxy-2-methylpropanoate => H+ + NADH + S Methylmalonate semialdehyde in the cytosol. 3 hydroxyacyl CoA dehydrogenase, encoded by WP_011000435.1.
- Acetyl-CoA + 17 H+ + 6 Malonyl-CoA + 12 NADPH => 6 CO2 + 7 CoA + 5 H2O + 12 NADP+ + Tetradecanoate (n-C14:0) in the cytosol. B-ketoacyl synthetase (n-C14:0) (EC 2.3.1.41), encoded by WP_011001575.1 or (WP_011001575.1 and WP_011002512.1).

Subsystem: Lipids